One subsystem of 11172 (SBRG/Pseudomonas_putida_GEMs), a genome-scale metabolic model of an organism or community that the file does not name: 3 reactions and 7 genes.
The model file names no subsystems; reactions are grouped by the subsystem or pathway that their identifiers have in BiGG, VMH, KEGG or MetaCyc, so a group may be only a fragment of its pathway.

1. 5 Oxoproline amidohydrolase ATP hydrolysing ir, EC 3.5.2.9
   5-Oxoproline + ATP + 2 H2O -> ADP + L-Glutamate + H+ + Phosphate  (cytosol)
   Genes: oplA [PP_3515] and oplB [PP_3514]

2. glutathione peridoxase, EC 1.11.1.9
   2 Reduced glutathione + Hydrogen peroxide -> Oxidized glutathione + 2 H2O  (cytosol)
   Genes: PP_1874 or PP_1686 or PP_0777

3. Glutathione-disulfide reductase, EC 1.8.1.7
   Oxidized glutathione + H+ + NADH -> 2 Reduced glutathione + NAD+  (cytosol)
   Genes: 12633_00452 or 12633_04798

Subsystem: Glutathione metabolism